One subsystem of 1226753.6 (emmamglass/ProbioticsAndWomensHealth), a genome-scale metabolic model of Mycolicibacterium mucogenicum DSM 44124: 93 reactions and 152 genes.
The model file names no subsystems; reactions are grouped by the subsystem or pathway that their identifiers have in BiGG, VMH, KEGG or MetaCyc, so a group may be only a fragment of its pathway.
Identifiers like emx:FKV68_21460 are KEGG genes, often of other species, which seem to stand in for this genome's matching genes.

1. Adenylate Cyclase, Nucleus, EC 4.6.1.1
   ATP → cAMP + PPi + H+  (cytosol)
   Genes: emx:FKV68_21460 or mgo:AFA91_15880 or sok:D0B54_19505 or lch:Lcho_0045 or mfu:LILAB_27880 or msa:Mycsm_03010 or mdx:BTO20_32415 or cfus:CYFUS_005376 or oxy:HCG48_15465 or nog:GKE62_09715 or msa:Mycsm_03915 or oac:Oscil6304_5106 or mauu:NCTC10437_04344 or php:PhaeoP97_03272 or lej:ETW24_18910 or rlu:RLEG12_20220 or lfs:HFV01_24045 or suli:C1J05_11110 or oxy:HCG48_17180 or msa:Mycsm_04810 or aba:Acid345_2395 or rhl:LPU83_pLPU83d0820 or mrd:Mrad2831_5657 or fri:FraEuI1c_6737 or fre:Franean1_6440 or msb:LJ00_18780 or bof:FQV39_14950 or ter:Tery_3412 or moc:BB934_40155 or sfh:SFHH103_03614 or lep:Lepto7376_3062 or msa:Mycsm_05957 or rlg:Rleg_1960 or rlb:RLEG3_20435 or mmic:RN08_1798 or mym:A176_002353

2. Adenosine 3',5'-Phosphate 5'-Nucleotidohydrolase, Nucleus, EC 3.1.4.17, 3.1.4.53
   H2O + cAMP → AMP + H+  (cytosol)
   Genes: gba:J421_5144 or fsy:FsymDg_3445 or rfs:C1I64_15250 or spun:BFF78_38890

3. Guanylate Cyclase, Nucleus, EC 4.6.1.1, 4.6.1.2
   GTP → cGMP + PPi + H+  (cytosol)
   Genes: emx:FKV68_21460 or mgo:AFA91_15880 or sok:D0B54_19505 or lch:Lcho_0045 or mfu:LILAB_27880 or msa:Mycsm_03010 or mdx:BTO20_32415 or cfus:CYFUS_005376 or oxy:HCG48_15465 or nog:GKE62_09715 or msa:Mycsm_03915 or oac:Oscil6304_5106 or mauu:NCTC10437_04344 or php:PhaeoP97_03272 or lej:ETW24_18910 or rlu:RLEG12_20220 or lfs:HFV01_24045 or suli:C1J05_11110 or oxy:HCG48_17180 or msa:Mycsm_04810 or aba:Acid345_2395 or rhl:LPU83_pLPU83d0820 or mrd:Mrad2831_5657 or fri:FraEuI1c_6737 or fre:Franean1_6440 or msb:LJ00_18780 or bof:FQV39_14950 or ter:Tery_3412 or moc:BB934_40155 or sfh:SFHH103_03614 or lep:Lepto7376_3062 or msa:Mycsm_05957 or rlg:Rleg_1960 or rlb:RLEG3_20435 or mmic:RN08_1798 or mym:A176_002353

4. 5-carboxyamino-1-(5-phospho-D-ribosyl)imidazole carboxymutase, EC 5.4.99.18
   5'-Phosphoribosyl-4-carboxy-5-aminoimidazole → 5-phosphoribosyl-5-carboxyaminoimidazole + H+  (cytosol)
   Genes: mmc:Mmcs_1299

5. Phosphoribosylaminoimidazole-Succinocarboxamide Synthetase, EC 6.3.2.6
   ATP + L-Aspartate + 5'-Phosphoribosyl-4-carboxy-5-aminoimidazole → SAICAR + ADP + Phosphate + 2 H+  (cytosol)
   Genes: msm:MSMEG_5841 or pra:PALO_01055

6. 6-N-(1,2-Dicarboxyethyl)Amp Amp-Lyase, EC 4.3.2.2
   SAICAR ⇌ AICAR + Fumarate  (cytosol)
   Genes: myn:MyAD_23330

7. 6-N-(1,2-dicarboxyethyl)AMP AMP-lyase, EC 4.3.2.2
   Adenylosuccinate ⇌ AMP + Fumarate  (cytosol)
   Genes: myn:MyAD_23330

8. 10-Formyltetrahydrofolate:5'-phosphoribosyl-5-amino-4-, EC 2.1.2.3
   10-Formyltetrahydrofolate + AICAR ⇌ FAICAR + Tetrahydrofolate  (cytosol)
   Genes: msa:Mycsm_05278

9. Phosphoribosylglycinamide Formyltransferase, EC 2.1.2.2
   10-Formyltetrahydrofolate + GAR ⇌ H+ + Tetrahydrofolate + N-Formyl-GAR  (cytosol)
   Genes: mgro:FZ046_09050 or emv:HQR01_02495 or mthn:4412656_03768 or ery:CP97_11410 or mgi:Mflv_2039

10. Phosphoribosylformylglycinamidine Synthase, EC 6.3.5.3
   H2O + ATP + L-Glutamine + N-Formyl-GAR → 5'-Phosphoribosylformylglycinamidine + ADP + Phosphate + L-Glutamate + H+  (cytosol)
   Genes: opr:Ocepr_0685 or hco:LOKO_01542 or taci:TDSAC_1210

11. Phosphoribosylformylglycinamidine Cyclo-Ligase, EC 6.3.3.1
   ATP + 5'-Phosphoribosylformylglycinamidine ⇌ AIR + ADP + Phosphate + H+  (cytosol)
   Genes: myv:G155_05380

12. 5-Amino-1-(5-Phospho-D-Ribosyl)Imidazole:Carbon-Dioxide Ligase (Adp-Forming), EC 6.3.4.18
   ATP + H2CO3 + AIR → 5-phosphoribosyl-5-carboxyaminoimidazole + ADP + Phosphate + 2 H+  (cytosol)
   Genes: mphl:MPHLCCUG_01616

13. IMP 1,2-hydrolase (decyclizing), EC 2.1.2.3, 3.5.4.10
   FAICAR → H2O + IMP  (cytosol)
   Genes: msa:Mycsm_05278

14. 5'-AMP nucleotidase, EC 3.1.3.5, 3.1.3.99
   H2O + IMP ⇌ Phosphate + Inosine  (cytosol)
   Genes: ibu:IB211_02952c or bana:BARAN1_0251

15. Inosinase, EC 3.2.2.1, 3.2.2.2
   Inosine + H2O ⇌ HYXN + beta-D-Ribofuranose  (cytosol)
   Genes: mft:XA26_16460

16. Hypoxanthine:Nad+ Oxidoreductase, EC 1.17.1.4
   H2O + NAD + HYXN ⇌ NADH + H+ + XAN  (cytosol)
   Genes: mft:XA26_38300 or mauu:NCTC10437_01916 or gpo:GPOL_c16980 or bsu:BSU32510 or myv:G155_18755

17. RXN0-363, EC 3.2.2.1, 3.2.2.8
   Xanthosine + H2O ⇌ D-Ribose + XAN  (cytosol)
   Genes: mft:XA26_16460

18. Xanthine Dehydrogenase, EC 1.1.1.204, 1.17.1.4
   H2O + NAD + XAN ⇌ NADH + H+ + Urate  (cytosol)
   Genes: mft:XA26_38300 or mauu:NCTC10437_01916 or gpo:GPOL_c16980 or bsu:BSU32510 or myv:G155_18755

19. Urate,Nadh:Oxygen Oxidoreductase (5-Hydroxyisourate Forming), EC 1.14.13.113
   Urate + NADH + O2 + H+ → 5-Hydroxyisourate + H2O + NAD  (cytosol)
   Genes: gmr:GmarT_00540 or ntp:CRH09_33975 or kgy:EHF36_08190 or afs:AFR_06280

20. Hydroxyisourate Hydrolase, EC 3.5.2.17
   H2O + 5-Hydroxyisourate ⇌ 5-Hydroxy-2-oxo-4-ureido-2,5-dihydro-1H-imidazole-5-carboxylate + H+  (cytosol)
   Genes: cfl:Cfla_2782

21. Allantoin Synthetase, EC 4.1.1.-
   H+ + 5-Hydroxy-2-oxo-4-ureido-2,5-dihydro-1H-imidazole-5-carboxylate → CO2 + Allantoin  (cytosol)
   Genes: mcb:Mycch_4732 or gxl:H845_643 or kor:AWR26_16090

22. (S)(+)-Allantoin racemase, EC 5.1.99.3
   Allantoin ⇌ (R)-Allantoin  (cytosol)
   Genes: msm:MSMEG_5729 or msa:Mycsm_03211

23. URATE-OXIDASE-RXN, EC 1.7.3.3
   H2O + O2 + Urate → H2O2 + 5-Hydroxyisourate  (cytosol)
   Genes: aer:AERYTH_00570

24. Xmp:Pyrophosphate Phosphoribosyltransferase, EC 2.4.2.22, 2.4.2.8
   PRPP + XAN → PPi + H+ + XMP  (cytosol)
   Genes: mvq:MYVA_5268

25. Xanthosine 5'-Phosphate Phosphohydrolase, EC 3.1.3.5
   H2O + XMP → Phosphate + Xanthosine  (cytosol)
   Genes: ibu:IB211_02952c or bana:BARAN1_0251

26. IMP dehydrogenase, EC 1.1.1.205
   H2O + NAD + IMP ⇌ NADH + H+ + XMP  (cytosol)
   Genes: cau:Caur_0616 or myn:MyAD_15500 or msg:MSMEI_1564 or msm:MSMEG_1602 or kau:B6264_22930

27. Gmp Synthetase, EC 6.3.4.1, 6.3.5.2
   ATP + NH3 + XMP → PPi + AMP + 3 H+ + GMP  (cytosol)
   Genes: mdx:BTO20_27315

28. 5'-AMP nucleotidase, EC 3.1.3.5
   H2O + GMP ⇌ Phosphate + Guanosine  (cytosol)
   Genes: ibu:IB211_02952c or bana:BARAN1_0251

29. Guanosine ribohydrolase, EC 3.2.2.1
   Guanosine + H2O ⇌ Guanine + beta-D-Ribofuranose  (cytosol)
   Genes: mft:XA26_16460

30. Guanine Deaminase, EC 3.5.4.3
   H2O + H+ + Guanine → NH3 + XAN  (cytosol)
   Genes: rru:Rru_A0650 or cbf:CLI_1373 or bse:Bsel_0248 or frn:F1C15_05915 or pstg:E8M01_13330

31. Xanthosine:Orthophosphate Ribosyltransferase, EC 2.4.2.-, 2.4.2.1
   XAN + Ribose 1-phosphate → Phosphate + Xanthosine  (cytosol)
   Genes: myn:MyAD_05910 or mauu:NCTC10437_01313

32. Diphosphate 5-Phospho-Alpha-D-Ribosyltransferase, EC 2.4.2.22, 2.4.2.7, 2.4.2.8
   PRPP + Guanine → PPi + H+ + GMP  (cytosol)
   Genes: mvq:MYVA_5268 or syf:Synpcc7942_2454 or mmc:Mmcs_2279

33. Guanylate Kinase, EC 2.7.4.8
   ATP + H+ + GMP ⇌ ADP + GDP  (cytosol)
   Genes: plan:A1s21148_03735 or mgro:FZ046_18135

34. Purine Nucleoside Phosphorylase, EC 2.4.2.1, 2.4.2.15
   Guanine + Ribose 1-phosphate → Phosphate + Guanosine  (cytosol)
   Genes: myn:MyAD_05910 or mauu:NCTC10437_01313

35. Deoxyguanosine:orthophosphate ribosyltransferase, EC 2.4.2.1, 2.4.2.4
   Guanine + deoxyribose-1-phosphate → Phosphate + Deoxyguanosine  (cytosol)
   Genes: mauu:NCTC10437_01313

36. dGTP triphosphohydrolase, EC 3.1.5.1
   H2O + dGTP ⇌ Deoxyguanosine + H+ + Triphosphate  (cytosol)
   Genes: mdx:BTO20_12495

37. N-Ribosyladenine Ribohydrolase, EC 3.2.2.1, 3.2.2.7
   Adenosine + H2O ⇌ Adenine + beta-D-Ribofuranose  (cytosol)
   Genes: mft:XA26_16460

38. ADENPRIBOSYLTRAN-RXN, EC 2.4.2.7, 2.4.2.8
   PRPP + Adenine → PPi + AMP + H+  (cytosol)
   Genes: mvq:MYVA_5268 or syf:Synpcc7942_2454 or mmc:Mmcs_2279

39. Amp Phosphoribohydrolase, EC 3.2.2.4
   H2O + AMP ⇌ alpha-D-Ribose 5-phosphate + Adenine  (cytosol)
   Genes: pmul:DR93_1255

40. Purine Nucleoside Phosphorylase, EC 2.4.2.1
   Phosphate + Adenosine ⇌ Adenine + Ribose 1-phosphate  (cytosol)
   Genes: myn:MyAD_05910 or mauu:NCTC10437_01313

41. Deoxyadenosine:orthophosphate ribosyltransferase, EC 2.4.2.1
   Adenine + deoxyribose-1-phosphate → Phosphate + Deoxyadenosine  (cytosol)
   Genes: mauu:NCTC10437_01313

42. Deoxyadenosine Aminohydrolase, EC 3.5.4.4
   H2O + H+ + Deoxyadenosine ⇌ Deoxyinosine + NH3  (cytosol)
   Genes: msa:Mycsm_01209

43. Inosine:Phosphate Alpha-D-Ribosyltransferase, EC 2.4.2.1, 2.4.2.15
   HYXN + Ribose 1-phosphate → Phosphate + Inosine  (cytosol)
   Genes: myn:MyAD_05910 or mauu:NCTC10437_01313

44. Adenosine Deaminase, EC 3.5.4.4
   H2O + H+ + Adenosine ⇌ NH3 + Inosine  (cytosol)
   Genes: msa:Mycsm_01209

45. GMP synthase, EC 6.3.5.2
   H2O + ATP + L-Glutamine + XMP → PPi + AMP + L-Glutamate + 3 H+ + GMP  (cytosol)
   Genes: mdx:BTO20_27315

46. Hypoxanthine Phosphoribosyltransferase, EC 2.4.2.8
   PRPP + HYXN → PPi + H+ + IMP  (cytosol)
   Genes: mvq:MYVA_5268

47. ADENYLOSUCCINATE-SYNTHASE-RXN, EC 6.3.4.4
   GTP + L-Aspartate + IMP → Phosphate + GDP + 2 H+ + Adenylosuccinate  (cytosol)
   Genes: myv:G155_03825

48. Deoxyinosine:orthophosphate ribosyltransferase, EC 2.4.2.1, 2.4.2.4
   HYXN + deoxyribose-1-phosphate → Phosphate + Deoxyinosine  (cytosol)
   Genes: mauu:NCTC10437_01313

49. Sulfate Adenylyltransferase, EC 2.7.7.4
   APS + PPi → Sulfate + ATP  (cytosol)
   Genes: psim:KR76_22530 or myn:MyAD_03765 or rpe:RPE_1761 or nde:NIDE0411 or mno:Mnod_1799 or maqu:Maq22A_c18930 or cad:Curi_c25190 or mgro:FZ046_25375 or brq:CIT40_27720 or mdx:BTO20_32990 or rpc:RPC_4017 or spc:Sputcn32_3042 or mgo:AFA91_15580

50. 3.6.4.9-RXN, EC 3.6.1.15, 3.6.1.3, 3.6.1.5
   H2O + ATP → ADP + Phosphate + H+  (cytosol)
   Genes: ntp:CRH09_21125 or mll:B1R94_18005 or aaxa:NCTC10138_00241 or marr:BKP56_13065 or mthn:4412656_03307 or rub:GBA63_18945 or dml:Dmul_31110 or sti:Sthe_2983 or hhu:AR456_17355

51. 2'-Deoxyguanosine 5'-diphosphate:oxidized-thioredoxin, EC 1.17.4.1
   GDP + trdrd ⇌ dGDP + H2O + trdox  (cytosol)
   Genes: mkr:MKOR_38700 or mdx:BTO20_23845 or mdx:BTO20_23915 or tos:Theos_1540 or jpo:G7058_09485

52. dATP:pyruvate O2-phosphotransferase, EC 2.7.1.40
   Phosphoenolpyruvate + H+ + dGDP ⇌ Pyruvate + dGTP  (cytosol)
   Genes: mlp:MLM_2537 or mll:B1R94_15285

53. GTP:pyruvate 2-O-phosphotransferase, EC 2.7.1.40
   GDP + Phosphoenolpyruvate + H+ ⇌ Pyruvate + GTP  (cytosol)
   Genes: mlp:MLM_2537 or mll:B1R94_15285

54. dATP:pyruvate 2-O-phosphotransferase, EC 2.7.1.40
   Phosphoenolpyruvate + H+ + dADP ⇌ Pyruvate + dATP  (cytosol)
   Genes: mlp:MLM_2537 or mll:B1R94_15285

55. Dadp Phosphotransferase, EC 2.7.4.6
   ATP + dADP ⇌ ADP + dATP  (cytosol)
   Genes: myv:G155_19610

56. 2'-Deoxyguanosine 5'-triphosphate diphosphohydrolase, EC 3.6.1.-, 3.6.1.19
   dGTP + H2O → dGMP + PPi + 2 H+  (cytosol)
   Genes: msm:MSMEG_5422 or mdx:BTO20_10050 or gct:GC56T3_0826

57. 2'-Deoxyguanosine 5'-monophosphate phosphohydrolase, EC 3.1.3.5
   H2O + dGMP → Deoxyguanosine + Phosphate  (cytosol)
   Genes: ibu:IB211_02952c or bana:BARAN1_0251

58. Dgmp Phosphotransferase, EC 2.7.4.12, 2.7.4.8
   ATP + H+ + dGMP ⇌ ADP + dGDP  (cytosol)
   Genes: plan:A1s21148_03735 or mgro:FZ046_18135

59. Dgdp Phosphotransferase, EC 2.7.4.6
   ATP + dGDP ⇌ ADP + dGTP  (cytosol)
   Genes: myv:G155_19610

60. 2'-Deoxyadenosine 5'-diphosphate:oxidized-thioredoxin, EC 1.17.4.1
   ADP + trdrd ⇌ dADP + H2O + trdox  (cytosol)
   Genes: mkr:MKOR_38700 or mdx:BTO20_23845 or mdx:BTO20_23915 or tos:Theos_1540 or jpo:G7058_09485

61. Atp:Damp Phosphotransferase, EC 2.7.4.11, 2.7.4.3
   ATP + H+ + dAMP ⇌ ADP + dADP  (cytosol)
   Genes: myn:MyAD_06805

62. GTP diphosphohydrolase (diphosphate-forming), EC 3.6.1.19, 3.6.1.8
   H2O + GTP → GMP + PPi + 2 H+  (cytosol)
   Genes: msm:MSMEG_5422 or mdx:BTO20_10050 or gct:GC56T3_0826

63. Adenylylsulfate Kinase, EC 2.7.1.25
   ATP + APS ⇌ 3-phosphoadenylylsulfate + ADP + H+  (cytosol)
   Genes: myn:MyAD_03765 or rpe:RPE_1761 or nde:NIDE0411 or cad:Curi_c25190 or mgro:FZ046_25375 or brq:CIT40_27720 or rpc:RPC_4017

64. APS:ATP adenylyltransferase, EC 2.7.7.53
   ATP + APS → AppppA + Sulfate + H+  (cytosol)
   Genes: apb:SAR116_1362 or suli:C1J05_04215 or acto:C3V41_07755 or msm:MSMEG_2932

65. P1,P4-Bis(5'-Adenosyl)-Tetraphosphate Adenylohydrolase, EC 3.6.1.17, 3.6.1.61
   H2O + AppppA ⇌ ATP + AMP + H+  (cytosol)
   Genes: ruk:A4V00_00475 or tth:TT_C1859

66. ADP:ATP adenylyltransferase, EC 2.7.7.53
   ATP + ADP → Phosphate + H+ + AppppA  (cytosol)
   Genes: apb:SAR116_1362 or suli:C1J05_04215 or acto:C3V41_07755 or msm:MSMEG_2932

67. Adp-Ribose Pyrophosphatase, EC 3.6.1.-, 3.6.1.13, 3.6.1.21
   ADPribose + H2O → AMP + 2 H+ + ribose-5-phosphate  (cytosol)
   Genes: sals:SLNWT_0596 or mta:Moth_1504

68. Glutamine Ribosylpyrophosphate 5-Phosphate Amidotransferase, EC 2.4.2.14
   H2O + L-Glutamine + PRPP → 5-Phosphoribosylamine + PPi + L-Glutamate + H+  (cytosol)
   Genes: mva:Mvan_5114

69. Phosphoribosylglycinamide Synthetase, EC 6.3.4.13
   ATP + Glycine + 5-Phosphoribosylamine → ADP + Phosphate + H+ + GAR  (cytosol)
   Genes: mtw:CQW49_04980 or myn:MyAD_23350

70. 2',3'-Cyclic GMP 3'-nucleotidohydrolase, EC 3.1.4.16
   2',3'-Cyclic GMP + H2O ⇌ Gp + H+  (cytosol)
   Genes: ibu:IB211_02952c

71. 3'-nucleotidase (GMP), EC 3.1.3.6
   H2O + Gp → Phosphate + Guanosine  (cytosol)
   Genes: ibu:IB211_02952c

72. 2',3'-Cyclic AMP 3'-nucleotidohydrolase, EC 3.1.4.16
   2',3'-Cyclic AMP + H2O ⇌ 3'-AMP + H+  (cytosol)
   Genes: ibu:IB211_02952c

73. 3'-Adenosine monophosphate phosphohydrolase, EC 3.1.3.6
   H2O + 3'-AMP → Phosphate + Adenosine  (cytosol)
   Genes: ibu:IB211_02952c

74. ADENOSINE-KINASE-RXN, EC 2.7.1.20, 2.7.1.74
   ATP + Adenosine → ADP + AMP + H+  (cytosol)
   Genes: mmc:Mmcs_3300

75. 5'-Nucleotidase, EC 3.1.3.5
   H2O + AMP → Phosphate + Adenosine  (cytosol)
   Genes: ibu:IB211_02952c or bana:BARAN1_0251

76. 2'-Deoxyadenosine 5'-monophosphate phosphohydrolase, EC 3.1.3.5
   dAMP + H2O → Deoxyadenosine + Phosphate  (cytosol)
   Genes: ibu:IB211_02952c or bana:BARAN1_0251

77. P1,P4-Bis(5'-nucleosyl)-tetraphosphate nucleotidohydrolase, EC 3.6.1.17
   XppppX + H2O → H+ + XMP + XTP  (cytosol)
   Genes: ruk:A4V00_00475 or tth:TT_C1859

78. XTP pyrophosphohydrolase, EC 3.6.1.-, 3.6.1.19, 3.6.1.66
   XTP + H2O → XMP + PPi + 2 H+  (cytosol)
   Genes: msm:MSMEG_5422 or mdx:BTO20_10050 or gct:GC56T3_0826

79. Bis(5'-Nucleosyl)-Tetraphosphatase (Asymmetrical), EC 3.6.1.17
   GppppG + H2O → GTP + H+ + GMP  (cytosol)
   Genes: ruk:A4V00_00475 or tth:TT_C1859

80. ATP:IDP phosphotransferase, EC 2.7.4.6
   ATP + IDP ⇌ ADP + ITP  (cytosol)
   Genes: myv:G155_19610

81. Inosine 5'-triphosphate pyrophosphohydrolase, EC 3.6.1.-, 3.6.1.19, 3.6.1.8
   ITP + H2O → IMP + PPi + 2 H+  (cytosol)
   Genes: msm:MSMEG_5422 or mdx:BTO20_10050 or gct:GC56T3_0826

82. ATP:ADP phosphatransferase
   →
   Genes: myv:G155_19610 Closed in the default model.

83. Gdp Phosphotransferase, EC 2.7.4.6
   ATP + GDP ⇌ ADP + GTP  (cytosol)
   Genes: myv:G155_19610

84. Atp:Didp Phosphotransferase, EC 2.7.4.6
   dIDP + ATP ⇌ dITP + ADP  (cytosol)
   Genes: myv:G155_19610

85. 2'-Deoxyinosine-5'-triphosphate pyrophosphohydrolase, EC 3.6.1.-, 3.6.1.19
   dITP + H2O → dIMP + PPi + 2 H+  (cytosol)
   Genes: msm:MSMEG_5422 or mdx:BTO20_10050 or gct:GC56T3_0826

86. Ureidoglycine Aminohydrolase, EC 3.5.3.-, 3.5.3.26
   Ureidoglycine + H2O → NH3 + Ureidoglycolate  (cytosol)
   Genes: psee:FRP1_03155

87. Allantoate Amidinohydrolase, EC 3.5.3.4
   Allantoate + H2O ⇌ Ureidoglycolate + Urea  (cytosol)
   Genes: mgro:FZ046_15465 or mva:Mvan_0935

88. Adenylokinase, EC 2.7.4.3
   ATP + AMP + H+ ⇌ 2 ADP  (cytosol)
   Genes: myn:MyAD_06805

89. 1-(5'-Phosphoribosyl)-5-Amino-4-Imidazolecarboxamide:Pyrophosphate Phosphoribosyltransferase, EC 2.4.2.7
   5-Amino-4-imidazolecarboxyamide + PRPP → AICAR + PPi + H+  (cytosol)
   Genes: syf:Synpcc7942_2454 or mmc:Mmcs_2279

90. Gtp Diphosphokinase, EC 2.7.6.5
   ATP + GTP ⇌ AMP + 2 H+ + Guanosine 5'-triphosphate,3'-diphosphate  (cytosol)
   Genes: mva:Mvan_2587

91. Guanosine-5'-Triphosphate,3'-Diphosphate Pyrophosphatase, EC 3.6.1.11, 3.6.1.40
   Guanosine 5'-triphosphate,3'-diphosphate + H2O → Guanosine 3',5'-bis(diphosphate) + Phosphate + H+  (cytosol)
   Genes: mgro:FZ046_00030 or mgro:FZ046_09650 or ckp:ckrop_0553

92. Guanosine-3',5'-bis(diphosphate) 3'-pyrophosphohydrolase, EC 3.1.7.2
   H2O + Guanosine 3',5'-bis(diphosphate) → PPi + GDP  (cytosol)
   Genes: mva:Mvan_2587

93. Allantoinase, EC 3.5.2.5
   (S)-(+)-allantoin + H2O → H+ + Allantoate  (cytosol)
   Genes: ahg:AHOG_17635 or mmae:MMARE11_11780 or msa:Mycsm_03210

Subsystem: Purine metabolism